One subsystem of Lactobacillus delbrueckii subsp. lactis strain CNRZ226 (Tjmoutinho/Lactobacillus), a genome-scale metabolic model of Lactobacillus delbrueckii subsp. lactis: 8 reactions and 7 genes.
The model file names no subsystems; reactions are grouped by the subsystem or pathway that their identifiers have in BiGG, VMH, KEGG or MetaCyc, so a group may be only a fragment of its pathway.

reaction | equation | compartment | EC | gene rule | PMID
Nicotinamide amidohydrolase | H2O + Nicotinamide -> NH3 + Niacin | cytosol | 3.5.1.19, 3.5.1.4 | 29397_._11_._peg_._446 | -
Nicotinate D-ribonucleotide:diphosphate phosphoribosyltransferase | PPi + Nicotinate ribonucleotide <-> PRPP + Niacin | cytosol | 2.4.2.11 | 29397_._11_._peg_._447 | -
Nicotinate-nucleotide:pyrophosphate phosphoribosyltransferase (carboxylating) | H+ + PRPP + Quinolinate -> CO2 + PPi + Nicotinate ribonucleotide | cytosol | 2.4.2.19 | 29397_._11_._peg_._482 | -
ATP:nicotinamide-nucleotide adenylyltransferase | ATP + Nicotinate ribonucleotide <-> PPi + Deamido-NAD | cytosol | 2.7.7.1, 2.7.7.18 | 29397_._11_._peg_._1265 or 29397_._11_._peg_._1265 | -
deamido-NAD+:ammonia ligase (AMP-forming) | ATP + NH3 + Deamido-NAD -> NAD + PPi + AMP + 2 H+ | cytosol | 6.3.1.5, 6.3.5.1 | 29397_._11_._peg_._322 | -
ATP:N-ribosylnicotinamide 5'-phosphotransferase | ATP + N-Ribosylnicotinamide <-> ADP + H+ + Nicotinamide ribonucleotide | cytosol | 2.7.1.22 | 29397_._11_._peg_._1101 | -
ATP:nicotinamide-nucleotide adenylyltransferase | ATP + Nicotinamide ribonucleotide <-> NAD + PPi | cytosol | 2.7.7.1, 2.7.7.18 | 29397_._11_._peg_._1265 | -
ATP:NAD+ 2'-phosphotransferase | ATP + NAD <-> NADP + ADP + H+ | cytosol | 2.7.1.23 | 29397_._11_._peg_._207 | -

Genes: 29397_._11_._peg_._482, 29397_._11_._peg_._446, 29397_._11_._peg_._1265, 29397_._11_._peg_._447, 29397_._11_._peg_._1101, 29397_._11_._peg_._207, 29397_._11_._peg_._322

Subsystem: Nicotinate and nicotinamide metabolism